One subsystem of SRR9220558.asm1 (Gibbons-Lab/2021_microbiome_course_data), a genome-scale metabolic model of an organism or community that the file does not name: 141 reactions and 17 genes.
The model file names no subsystems; reactions are grouped by the subsystem or pathway that their identifiers have in BiGG, VMH, KEGG or MetaCyc, so a group may be only a fragment of its pathway.

1. 3R 3 Hydroxypentanoyl CoA reductase
   3-Hydroxypentoyl-CoA + NADP+ -> 3 Oxopentanoyl CoA + H+ + NADPH  (cytosol)
   Genes: k141_223_5

2. 3 Oxopentanoyl CoA thiolase
   3 Oxopentanoyl CoA + CoA -> Acetyl-CoA + Propanoyl-CoA  (cytosol)
   Genes: k141_223_6

3. Fatty acid synthase  n C80   lumped reaction, EC 2.3.1.85
   Acetyl-CoA + 8 H+ + 3 Malonyl CoA + 6 NADPH -> 3 CO2 + 4 CoA + 2 H2O + 6 NADP+ + Octanoate (n-C8:0)  (cytosol)
   Genes: k141_189_74 and k141_269_366

4. Fatty acid synthase  n C100, EC 2.3.1.85
   3 H+ + Malonyl CoA + 2 NADPH + Octanoate (n-C8:0) -> CO2 + CoA + Decanoate (n-C10:0) + H2O + 2 NADP+  (cytosol)
   Genes: k141_189_74 and k141_269_366

5. Fatty acid synthase  n C120, EC 2.3.1.85
   Decanoate (n-C10:0) + 3 H+ + Malonyl CoA + 2 NADPH -> CO2 + CoA + Dodecanoate (n-C12:0) + H2O + 2 NADP+  (cytosol)
   Genes: k141_189_74 and k141_269_366

6. Fatty acid synthase  n C140, EC 2.3.1.85
   Dodecanoate (n-C12:0) + 3 H+ + Malonyl CoA + 2 NADPH -> CO2 + CoA + H2O + 2 NADP+ + Tetradecanoate (n-C14:0)  (cytosol)
   Genes: k141_191_5 or (k141_189_74 and k141_269_366)

7. Fatty acid oxidation (tetradecanoate)
   ATP + 7 CoA + 6 FAD + 6 H2O + 6 NAD+ + Tetradecanoate (n-C14:0) -> 7 Acetyl-CoA + AMP + 6 FADH2 + 6 H+ + 6 NADH + Diphosphate  (cytosol)
   Genes: k141_101_16 and k141_189_135

8. Fatty acid synthase  n C160, EC 2.3.1.85
   3 H+ + Malonyl CoA + 2 NADPH + Tetradecanoate (n-C14:0) -> CO2 + CoA + H2O + Hexadecanoate (n-C16:0) + 2 NADP+  (cytosol)
   Genes: k141_189_74 and k141_269_366

9. Fatty acid oxidation (n-C16:0)
   ATP + 8 CoA + 7 FAD + 7 H2O + Hexadecanoate (n-C16:0) + 7 NAD+ -> 8 Acetyl-CoA + AMP + 7 FADH2 + 7 H+ + 7 NADH + Diphosphate  (cytosol)
   Genes: k141_101_16 and k141_189_135

10. Fatty acid synthase  n C180, EC 2.3.1.85
   3 H+ + Hexadecanoate (n-C16:0) + Malonyl CoA + 2 NADPH -> CO2 + CoA + H2O + 2 NADP+ + Octadecanoate (n-C18:0)  (cytosol)
   Genes: k141_189_74 and k141_269_366

11. Fatty acid oxidation (octadecanoate)
   ATP + 9 CoA + 8 FAD + 8 H2O + 8 NAD+ + Octadecanoate (n-C18:0) -> 9 Acetyl-CoA + AMP + 8 FADH2 + 8 H+ + 8 NADH + Diphosphate  (cytosol)
   Genes: k141_101_16 and k141_189_135

12. Fatty acid synthase  n C181
   4 H+ + Hexadecanoate (n-C16:0) + Malonyl CoA + 3 NADPH + O2 -> CO2 + CoA + 3 H2O + 3 NADP+ + Octadecenoate (n-C18:1)  (cytosol)
   Genes: k141_189_74 and k141_269_366

13. FAO10
   ATP + 9 CoA + 7 FAD + 8 H2O + 8 NAD+ + Octadecenoate (n-C18:1) -> 9 Acetyl-CoA + AMP + 7 FADH2 + 8 H+ + 8 NADH + Diphosphate  (cytosol)
   Genes: k141_101_16 and k141_189_135

14. Fatty acid synthase  n C161
   4 H+ + Malonyl CoA + 3 NADPH + O2 + Tetradecanoate (n-C14:0) -> CO2 + CoA + 3 H2O + Hexadecenoate (n-C16:1) + 3 NADP+  (cytosol)
   Genes: k141_189_74 and k141_269_366

15. FAO11
   ATP + 8 CoA + 6 FAD + 7 H2O + Hexadecenoate (n-C16:1) + 7 NAD+ -> 8 Acetyl-CoA + AMP + 6 FADH2 + 7 H+ + 7 NADH + Diphosphate  (cytosol)
   Genes: k141_101_16 and k141_189_135

16. Long-Chain-Fatty-Acid Coenzyme A Ligase
   ATP + CoA + Dodecanoate (n-C12:0) -> AMP + Dodecanoyl-CoA (n-C12:0CoA) + Diphosphate  (cytosol)
   Genes: k141_189_116 or k141_258_25 or k141_269_193 or k141_269_369

17. Acyl CoA dehydrogenase  acyl CoA dehydrogenase  oleicyl CoA   C181d9
   FAD + Octadecenoyl-CoA (n-C18:1CoA) <-> FADH2 + Trans cis octadeca 2 9 dienoyl CoA  (cytosol)
   Genes: k141_256_6

18. 3 hydroxyacyl CoA dehydratase  3 hydroxy  9Z  octadecenyl CoA
   S 3 hydroxy 9Z octadecenyl CoA <-> H2O + Trans cis octadeca 2 9 dienoyl CoA  (cytosol)
   Genes: k141_223_5 or k141_240_161

19. 3 hydroxyacyl CoA dehydratase  3 hydroxy  11Z  octadecenyl CoA
   3 hydroxy 11Z octadecenyl CoA <-> H2O + Trans cis octadeca 2 11 dienoyl CoA  (cytosol)
   Genes: k141_223_5 or k141_240_161

20. Acyl CoA dehydrogenase  vaccenyl CoA
   FAD + Vaccenyl coenzyme A <-> FADH2 + Trans cis octadeca 2 11 dienoyl CoA  (cytosol)
   Genes: k141_256_6

21. 3 hydroxyacyl CoA dehydratase  3 hydroxy  9Z  hexadecenyl CoA
   S 3 hydroxy 9Z hexadecenyl CoA <-> H2O + (E)-hexadec-2-enoyl-CoA  (cytosol)
   Genes: k141_223_5 or k141_240_161

22. Acyl CoA dehydrogenase  cis hexadec 9 enoyl CoA
   FAD + Hexadecenoyl-CoA (n-C16:1CoA) <-> FADH2 + (E)-hexadec-2-enoyl-CoA  (cytosol)
   Genes: k141_256_6

23. 3 hydroxyacyl CoA dehydratase  3 hydroxy  7Z  tetradecenyl CoA
   S 3 hydroxy 7Z tetradecenyl CoA <-> H2O + Trans cis tetradeca 2 7 dienoyl CoA  (cytosol)
   Genes: k141_223_5 or k141_240_161

24. Acyl CoA dehydrogenase  cis tetradec 7 enoyl CoA
   FAD + Tetradecenoyl-CoA (n-C14:1CoA) <-> FADH2 + Trans cis tetradeca 2 7 dienoyl CoA  (cytosol)
   Genes: k141_256_6

25. 3 hydroxyacyl CoA dehydratase  3 hydroxy  5Z  dodedecenyl CoA
   S 3 hydroxy 5Z dodedecenyl CoA <-> Trans cis dodedeca 2 5 dienoyl CoA + H2O  (cytosol)
   Genes: k141_223_5 or k141_240_161

26. Acyl CoA dehydrogenase  cis dodedec 5 enoyl CoA  C121d5
   Cis dodedec 5 enoyl CoA + FAD + H+ <-> Trans cis dodedeca 2 5 dienoyl CoA + FADH2  (cytosol)
   Genes: k141_256_6

27. 3 hydroxyacyl CoA dehydratase  3 hydroxy  7Z  hexadecenyl CoA
   S 3 hydroxy 7Z hexadecenyl CoA <-> H2O + Trans cis hexadeca 2 7 dienoyl CoA  (cytosol)
   Genes: k141_223_5 or k141_240_161

28. Acyl CoA dehydrogenase  cis hexadec 7 enoyl CoA
   FAD + Cis hexadec 7 enoyl CoA <-> FADH2 + Trans cis hexadeca 2 7 dienoyl CoA  (cytosol)
   Genes: k141_256_6

29. 3 hydroxyacyl CoA dehydratase  3 hydroxy  5Z  tetradecenyl CoA
   3-hydroxy-(5Z)-dodecenoyl-CoA <-> H2O + Trans cis tetradeca 2 5 dienoyl CoA  (cytosol)
   Genes: k141_223_5 or k141_240_161

30. Acyl CoA dehydrogenase  cis tetradec 5 enoyl CoA
   FAD + Cis tetradec 5 enoyl CoATetradecenoyl CoA n C141d5CoA <-> FADH2 + Trans cis tetradeca 2 5 dienoyl CoA  (cytosol)
   Genes: k141_256_6

31. 3 hydroxyacyl CoA dehydratase  3 hydroxy  6Z  octadecenyl CoA
   S 3 hydroxy 6Z octadecenyl CoA <-> H2O + Trans cis octadeca 2 6 dienoyl CoA  (cytosol)
   Genes: k141_223_5 or k141_240_161

32. Acyl CoA dehydrogenase  petroselenyl CoA
   FAD + Petroselenic coenzyme A + 2 H+ <-> FADH2 + Trans cis octadeca 2 6 dienoyl CoA  (cytosol)
   Genes: k141_256_6

33. 3 hydroxyacyl CoA dehydratase  3 hydroxy  4Z  hexadecenyl CoA
   S 3 hydroxy 4Z hexadecenyl CoA <-> H2O + Trans cis hexadeca 2 4 dienoyl CoA  (cytosol)
   Genes: k141_223_5 or k141_240_161

34. Acyl CoA dehydrogenase  cis hexadec 4 enoyl CoA
   FAD + Cis hexadec 4 enoyl CoA + H+ <-> FADH2 + Trans cis hexadeca 2 4 dienoyl CoA  (cytosol)
   Genes: k141_256_6

35. 3 hydroxyacyl CoA dehydratase  3 hydroxy  9Z 12Z  octadec dienyl CoA
   S 3 hydroxy 9Z 12Z octadecedienyl CoA <-> H2O + Trans cis cis octadeca 2 9 12 trienoyl CoA  (cytosol)
   Genes: k141_223_5 or k141_240_161

36. Acyl CoA dehydrogenase  linoleic coenzyme A
   FAD + Linoleic coenzyme A <-> FADH2 + Trans cis cis octadeca 2 9 12 trienoyl CoA + 2 H+  (cytosol)
   Genes: k141_256_6

37. 3 hydroxyacyl CoA dehydratase  3 hydroxy  7Z 10Z  hexadec dienyl CoA
   3-hydroxy-(7Z,10Z)-hexadecadienoyl-CoA <-> H2O + Trans cis cis hexadeca 2 7 10 trienoyl CoA  (cytosol)
   Genes: k141_223_5 or k141_240_161

38. Acyl CoA dehydrogenase  cis cis hexadec 7 10 dienoyl CoA
   FAD + Cis cis hexadec 7 10 dienoyl CoA <-> FADH2 + Trans cis cis hexadeca 2 7 10 trienoyl CoA  (cytosol)
   Genes: k141_256_6

39. 3 hydroxyacyl CoA dehydratase  3 hydroxy  5Z 8Z  tetradec dienyl CoA
   S 3 hydroxy 5Z 8Z tetradecedienyl CoA <-> H2O + Trans cis cis tetradec 2 5 8 trienoyl CoA  (cytosol)
   Genes: k141_223_5 or k141_240_161

40. Acyl CoA dehydrogenase  cis cis tetradec 5 8 dienoyl CoA
   FAD + Cis cis tetradec 5 8 dienoyl CoA <-> FADH2 + Trans cis cis tetradec 2 5 8 trienoyl CoA  (cytosol)
   Genes: k141_256_6

41. 3 hydroxyacyl CoA dehydratase  3 hydroxy  6Z  dodedecenyl CoA
   S 3 hydroxy 6Z dodedecenyl CoA <-> Trans cis dodedec 2 6 dienoyl CoA + H2O  (cytosol)
   Genes: k141_223_5 or k141_240_161

42. 3 hydroxyacyl CoA dehydratase  3 hydroxy  4Z  decenyl CoA
   3 Hydroxy 4Z decenoyl CoA <-> 2 trans 4 cis decadienoyl CoA + H2O  (cytosol)
   Genes: k141_223_5 or k141_240_161

43. 2 4 dienoyl CoA reductase
   2 trans 4 cis decadienoyl CoA + H+ + NADPH -> Trans-Dec-2-enoyl-CoA + NADP+  (cytosol)
   Genes: k141_150_70

44. Acyl CoA dehydrogenase  4 cis decenoyl CoA
   4 cis decenoyl CoA + FAD + 2 H+ <-> 2 trans 4 cis decadienoyl CoA + FADH2  (cytosol)
   Genes: k141_256_6

45. Fatty acid  CoA ligase  tetradecenoate, EC 6.2.1.3
   ATP + CoA + Tetradecenoate (n-C14:1) -> AMP + Diphosphate + Tetradecenoyl-CoA (n-C14:1CoA)  (cytosol)
   Genes: k141_189_116 or k141_258_25 or k141_269_193 or k141_269_369

46. Fatty acid CoA ligase  octadecenoate transport via vectoral Co A coupling
   ATP [cytosol] + CoA [cytosol] + H+ [periplasm] + Vaccenic acid [periplasm] -> AMP [cytosol] + H+ [cytosol] + Diphosphate [cytosol] + Vaccenyl coenzyme A [cytosol]
   Genes: k141_269_193 or k141_269_91

47. Palmitoyl Coenzyme A Hydrolase
   H2O + Vaccenyl coenzyme A -> CoA + H+ + Vaccenic acid  (cytosol)
   Genes: k141_231_60

48. Fatty acid CoA ligase  petroselenic acid transport via vectoral Co A coupling
   ATP [cytosol] + CoA [cytosol] + H+ [periplasm] + Petroselaidic acid [periplasm] -> AMP [cytosol] + H+ [cytosol] + Diphosphate [cytosol] + Petroselenic coenzyme A [cytosol]
   Genes: k141_269_193 or k141_269_91

49. Fatty acid CoA ligase  linoleic acid transport via vectoral Co A coupling
   ATP [cytosol] + CoA [cytosol] + H+ [periplasm] + Linoleic acid (all cis C18:2) n-6 [periplasm] -> AMP [cytosol] + H+ [cytosol] + Linoleic coenzyme A [cytosol] + Diphosphate [cytosol]
   Genes: k141_269_193 or k141_269_91

50. Linoleoyl-CoA hydrolase (18:2(9Z,12Z)), EC 3.1.2.2
   H2O + Linoleic coenzyme A -> CoA + H+ + Linoleic acid (all cis C18:2) n-6  (cytosol)
   Genes: k141_231_60

51. Fatty acid  CoA ligase  hexanoate
   ATP + CoA + Hexanoate (n-C6:0) -> AMP + Hexanoyl-CoA (n-C6:0CoA) + Diphosphate  (cytosol)
   Genes: k141_269_193

52. Fatty acid  CoA ligase  heptanoate transport via vectoral Co A coupling
   ATP [cytosol] + CoA [cytosol] + H+ [periplasm] + Heptanoate [periplasm] -> AMP [cytosol] + H+ [cytosol] + Heptanoyl-COA [cytosol] + Diphosphate [cytosol]
   Genes: k141_269_193 or k141_269_91

53. Acyl CoA dehydrogenase  heptanoyl CoA
   FAD + Heptanoyl-COA + 2 H+ <-> FADH2 + Hep 2 enoyl CoA  (cytosol)
   Genes: k141_256_6

54. 3 hydroxyacyl CoA dehydratase  3 hydroxyheptanoyl CoA
   H2O + Hep 2 enoyl CoA <-> 3 Hydroxyheptanoyl CoA  (cytosol)
   Genes: k141_223_5 or k141_240_161

55. 3 hydroxyacyl CoA dehydrogenase   3 oxoheptaryl CoA
   3 Hydroxyheptanoyl CoA + NAD+ -> 3 oxoheptanoyl CoA + H+ + NADH  (cytosol)
   Genes: k141_223_5

56. Acetyl CoA C acyltransferase  3 oxoheptaryl CoA
   3 oxoheptanoyl CoA + CoA -> Acetyl-CoA + Pentanoyl-CoA  (cytosol)
   Genes: k141_223_6 or k141_95_27

57. Fatty acid CoA thioesterase  pentanoate
   H2O + Pentanoyl-CoA -> CoA + H+ + Pentanoate  (cytosol)
   Genes: k141_231_60

58. Fatty acid  CoA ligase  pentanoate
   ATP + CoA + Pentanoate -> AMP + Diphosphate + Pentanoyl-CoA  (cytosol)
   Genes: k141_269_193

59. Fatty acid CoA thioesterase  heptanoate
   H2O + Heptanoyl-COA -> CoA + H+ + Heptanoate  (cytosol)
   Genes: k141_231_60

60. Acyl-CoA synthetase (7:0)
   ATP + CoA + Heptanoate -> AMP + Heptanoyl-COA + Diphosphate  (cytosol)
   Genes: k141_269_193

61. Fatty acid  CoA ligase  nonanoic acid transport via vectoral Co A coupling
   ATP [cytosol] + CoA [cytosol] + H+ [periplasm] + Nonanoate [periplasm] -> AMP [cytosol] + H+ [cytosol] + Nonanoyl CoA [cytosol] + Diphosphate [cytosol]
   Genes: k141_269_193 or k141_269_91

62. Acyl CoA dehydrogenase  nonanoyl CoA
   FAD + Nonanoyl CoA <-> FADH2 + Nona 2 enoyl CoA + 2 H+  (cytosol)
   Genes: k141_256_6

63. 3 hydroxyacyl CoA dehydratase  3 hydroxynonanoyl CoA
   H2O + Nona 2 enoyl CoA <-> 3 Hydroxynonanoyl CoA  (cytosol)
   Genes: k141_223_5 or k141_240_161

64. 3 hydroxyacyl CoA dehydrogenase  3 oxononaryl CoA
   3 Hydroxynonanoyl CoA + NAD+ -> 3 Oxononanoyl CoA + H+ + NADH  (cytosol)
   Genes: k141_223_5

65. Acetyl CoA C acyltransferase  3 oxononaryl CoA
   3 Oxononanoyl CoA + CoA -> Acetyl-CoA + Heptanoyl-COA  (cytosol)
   Genes: k141_223_6 or k141_95_27

66. Fatty acid CoA thioesterase  nonanoate
   H2O + Nonanoyl CoA -> CoA + H+ + Nonanoate  (cytosol)
   Genes: k141_231_60

67. Fatty acid  CoA ligase  nonanoic acid
   ATP + CoA + Nonanoate -> AMP + Nonanoyl CoA + Diphosphate  (cytosol)
   Genes: k141_269_193

68. Fatty acid  CoA ligase  Phenyl decanoate transport via vectoral Co A coupling
   ATP [cytosol] + CoA [cytosol] + H+ [periplasm] + 10 Phenyldecanoic acid [periplasm] -> AMP [cytosol] + H+ [cytosol] + Phenyl Decanoyl CoA Phe C100CoA [cytosol] + Diphosphate [cytosol]
   Genes: k141_269_193 or k141_269_91

69. Acyl CoA dehydrogenase  Phenyldecanoyl CoA
   FAD + Phenyl Decanoyl CoA Phe C100CoA + 2 H+ <-> FADH2 + Phenyl deca 2 enoyl CoA  (cytosol)
   Genes: k141_256_6

70. 3 hydroxyacyl CoA dehydratase  3 hydroxyphenyldecanoyl CoA
   H2O + Phenyl deca 2 enoyl CoA <-> 3 Hydroxyphenyldecanoyl CoA  (cytosol)
   Genes: k141_223_5 or k141_240_161

71. 3 hydroxyacyl CoA dehydrogenase  3 oxophenydecanoyl CoA
   3 Hydroxyphenyldecanoyl CoA + NAD+ -> 3 Oxophenyldecanoyl CoA + H+ + NADH  (cytosol)
   Genes: k141_223_5

72. Acetyl CoA C acyltransferase  3 oxophenyldecanoyl CoA
   3 Oxophenyldecanoyl CoA + CoA -> Acetyl-CoA + Phenyl Octanoyl CoA Phe C80CoA  (cytosol)
   Genes: k141_223_6

73. Acyl CoA dehydrogenase  Phenyloctanoyl CoA
   FAD + Phenyl Octanoyl CoA Phe C80CoA + 2 H+ <-> FADH2 + Phenyl octa 2 enoyl CoA  (cytosol)
   Genes: k141_256_6

74. 3 hydroxyacyl CoA dehydratase  3 hydroxyphenyloctanoyl CoA
   H2O + Phenyl octa 2 enoyl CoA <-> 3 Hydroxyphenyloctanoyl CoA  (cytosol)
   Genes: k141_223_5 or k141_240_161

75. 3 hydroxyacyl CoA dehydrogenase  3 oxophenyoctanoyl CoA
   3 Hydroxyphenyloctanoyl CoA + NAD+ -> 3 Oxophenyloctanoyl CoA + H+ + NADH  (cytosol)
   Genes: k141_223_5

76. Acetyl CoA C acyltransferase  3 oxophenyloctanoyl CoA
   3 Oxophenyloctanoyl CoA + CoA -> Acetyl-CoA + Phenyl Hexanoyl CoA Phe C160CoA  (cytosol)
   Genes: k141_223_6

77. Acyl CoA dehydrogenase  Phenylhexanoyl CoA
   FAD + Phenyl Hexanoyl CoA Phe C160CoA + 2 H+ <-> FADH2 + Phenyl hexa 2 enoyl CoA  (cytosol)
   Genes: k141_256_6

78. 3 hydroxyacyl CoA dehydratase  3 hydroxyphenylhexanoyl CoA
   H2O + Phenyl hexa 2 enoyl CoA <-> 3 Hydroxyphenylhexanoyl CoA  (cytosol)
   Genes: k141_223_5 or k141_240_161

79. 3 hydroxyacyl CoA dehydrogenase  3 oxophenyhexanoyl CoA
   3 Hydroxyphenylhexanoyl CoA + NAD+ -> 3 Oxophenylhexanoyl CoA + H+ + NADH  (cytosol)
   Genes: k141_223_5

80. Acetyl CoA C acyltransferase  3 oxophenylhexanoyl CoA
   3 Oxophenylhexanoyl CoA + CoA -> Acetyl-CoA + 4 Phenyl butyryl CoA Phe C4CoA  (cytosol)
   Genes: k141_223_6

81. Acyl CoA dehydrogenase  Phenylbutyryl CoA
   FAD + 4 Phenyl butyryl CoA Phe C4CoA + 2 H+ <-> FADH2 + 4 Phenyl but 2 enoyl CoA  (cytosol)
   Genes: k141_256_6

82. 3 hydroxyacyl CoA dehydratase  3 hydroxyphenylbutyryl CoA
   H2O + 4 Phenyl but 2 enoyl CoA <-> 3 Hydroxyphenylbutanoyl CoA  (cytosol)
   Genes: k141_223_5 or k141_240_161

83. 3 hydroxyacyl CoA dehydrogenase  3 oxophenybutyryl CoA
   3 Hydroxyphenylbutanoyl CoA + NAD+ -> 3 Oxophenylbutanoyl CoA + H+ + NADH  (cytosol)
   Genes: k141_223_5

84. Acetyl CoA C acyltransferase  3 oxophenylbutyryl CoA
   3 Oxophenylbutanoyl CoA + CoA -> Acetyl-CoA + Phenylacetyl-CoA  (cytosol)
   Genes: k141_223_6

85. Fatty acid  CoA ligase  Phenyl pentanoate transport via vectoral Co A coupling
   ATP [cytosol] + CoA [cytosol] + H+ [periplasm] + 5 phenylvaleric acid [periplasm] -> AMP [cytosol] + H+ [cytosol] + Diphosphate [cytosol] + Phenyl Pentanoyl CoA Phe C50CoA [cytosol]
   Genes: k141_269_193 or k141_269_91

86. Acyl CoA dehydrogenase  Phenylpentanoyl CoA
   FAD + Phenyl Pentanoyl CoA Phe C50CoA + 2 H+ <-> FADH2 + Phenyl pent 2 enoyl CoA  (cytosol)
   Genes: k141_256_6

87. 3 hydroxyacyl CoA dehydratase  3 hydroxyphenylpentanoyl CoA
   H2O + Phenyl pent 2 enoyl CoA <-> 3 Hydroxyphenylpentanoyl CoA  (cytosol)
   Genes: k141_223_5 or k141_240_161

88. 3 hydroxyacyl CoA dehydrogenase  3 oxophenypentanoyl CoA
   3 Hydroxyphenylpentanoyl CoA + NAD+ -> 3 Oxophenylpentanoyl CoA + H+ + NADH  (cytosol)
   Genes: k141_223_5

89. Acetyl CoA C acyltransferase  3 oxophenylpentaoyl CoA
   3 Oxophenylpentanoyl CoA + CoA -> Acetyl-CoA + 3 Phenyl propionyl CoA Phe C30 CoA  (cytosol)
   Genes: k141_223_6

90. Acyl CoA dehydrogenase  Phenylpropionyl CoA
   FAD + 3 Phenyl propionyl CoA Phe C30 CoA + 2 H+ <-> Cinnamoyl CoA + FADH2  (cytosol)
   Genes: k141_256_6

91. Cinnamoyl CoA Hydrolase
   Cinnamoyl CoA + H2O -> Trans-Cinnamate + CoA + H+  (cytosol)

92. Fatty acid  CoA ligase  Phenyl hexanoate transport via vectoral Co A coupling
   ATP [cytosol] + CoA [cytosol] + H+ [periplasm] + 6 Phenylhexanoic acid [periplasm] -> AMP [cytosol] + H+ [cytosol] + Phenyl Hexanoyl CoA Phe C160CoA [cytosol] + Diphosphate [cytosol]
   Genes: k141_269_193 or k141_269_91

93. Fatty acid  CoA ligase  Phenyl heptanoate transport via vectoral Co A coupling
   ATP [cytosol] + CoA [cytosol] + H+ [periplasm] + 7 Phenylheptanoic acid [periplasm] -> AMP [cytosol] + H+ [cytosol] + Phenyl Heptanoyl CoA Phe C70CoA [cytosol] + Diphosphate [cytosol]
   Genes: k141_269_193 or k141_269_91

94. Acyl CoA dehydrogenase  Phenylheptanoyl CoA
   FAD + Phenyl Heptanoyl CoA Phe C70CoA + 2 H+ <-> FADH2 + Phenyl hepta 2 enoyl CoA  (cytosol)
   Genes: k141_256_6

95. 3 hydroxyacyl CoA dehydratase  3 hydroxyphenylheptanoyl CoA
   H2O + Phenyl hepta 2 enoyl CoA <-> 3 Hydroxyphenylheptanoyl CoA  (cytosol)
   Genes: k141_223_5 or k141_240_161

96. 3 hydroxyacyl CoA dehydrogenase  3 oxophenyheptanoyl CoA
   3 Hydroxyphenylheptanoyl CoA + NAD+ -> 3 Oxophenylheptanoyl CoA + H+ + NADH  (cytosol)
   Genes: k141_223_5

97. Acetyl CoA C acyltransferase  3 oxophenylheptanoyl CoA
   3 Oxophenylheptanoyl CoA + CoA -> Acetyl-CoA + Phenyl Pentanoyl CoA Phe C50CoA  (cytosol)
   Genes: k141_223_6

98. Fatty acid  CoA ligase  Phenyl octanoate transport via vectoral Co A coupling
   ATP [cytosol] + CoA [cytosol] + H+ [periplasm] + 8 Phenyloctanoic acid [periplasm] -> AMP [cytosol] + H+ [cytosol] + Phenyl Octanoyl CoA Phe C80CoA [cytosol] + Diphosphate [cytosol]
   Genes: k141_269_193 or k141_269_91

99. Fatty acid  CoA ligase  Phenyl nonanoate transport via vectoral Co A coupling
   ATP [cytosol] + CoA [cytosol] + H+ [periplasm] + 9 Phenylnonanoic acid [periplasm] -> AMP [cytosol] + H+ [cytosol] + Phenyl nonanoyl CoA Phe C90CoA [cytosol] + Diphosphate [cytosol]
   Genes: k141_269_193 or k141_269_91

100. Acyl CoA dehydrogenase  Phenylnonanoyl CoA
   FAD + Phenyl nonanoyl CoA Phe C90CoA + 2 H+ <-> FADH2 + Phenyl nona 2 enoyl CoA  (cytosol)
   Genes: k141_256_6

101. 3 hydroxyacyl CoA dehydratase  3 hydroxyphenylnonanoyl CoA
   H2O + Phenyl nona 2 enoyl CoA <-> 3 Hydroxyphenylnonanoyl CoA  (cytosol)
   Genes: k141_223_5 or k141_240_161

102. 3 hydroxyacyl CoA dehydrogenase  3 oxophenynonanoyl CoA
   3 Hydroxyphenylnonanoyl CoA + NAD+ -> 3 Oxophenylnonanoyl CoA + H+ + NADH  (cytosol)
   Genes: k141_223_5

103. Acetyl CoA C acyltransferase  3 oxophenylnonanoyl CoA
   3 Oxophenylnonanoyl CoA + CoA -> Acetyl-CoA + Phenyl Heptanoyl CoA Phe C70CoA  (cytosol)
   Genes: k141_223_6

104. Fatty acid  CoA ligase  6 acetylthiohexanoate transport via vectoral Co A coupling
   6 acetylthiohexanoic acid [periplasm] + ATP [cytosol] + CoA [cytosol] + H+ [periplasm] -> 6 Acetylthiohexanoyl CoA [cytosol] + AMP [cytosol] + H+ [cytosol] + Diphosphate [cytosol]
   Genes: k141_269_193 or k141_269_91

105. Acyl CoA dehydrogenase  6 acetylthiohexanoyl CoA
   6 Acetylthiohexanoyl CoA + FAD + 2 H+ <-> 6 acetylthiohex 2 enoyl CoA + FADH2  (cytosol)
   Genes: k141_256_6

106. 3 hydroxyacyl CoA dehydratase  3 hydroxy 6 acetylthiohexanoyl CoA
   6 acetylthiohex 2 enoyl CoA + H2O <-> 3 Hydroxy 6 acetylthiohexanoyl CoA  (cytosol)
   Genes: k141_223_5 or k141_240_161

107. 3 hydroxyacyl CoA dehydrogenase  3 oxo 6acetylthiohexanoyl CoA
   3 Hydroxy 6 acetylthiohexanoyl CoA + NAD+ -> 3 Oxo 6 acetylthiohexanoyl CoA + H+ + NADH  (cytosol)
   Genes: k141_223_5

108. Acetyl CoA C acyltransferase  3 oxo 6 acetylthiohexanoyl CoA
   3 Oxo 6 acetylthiohexanoyl CoA + CoA -> 4 Acetylthiobutanoyl CoA + Acetyl-CoA  (cytosol)
   Genes: k141_223_6 or k141_95_27

109. Acyl CoA dehydrogenase  4 acetylthiobutanoyl CoA
   4 Acetylthiobutanoyl CoA + FAD + 2 H+ <-> 4 acetylthiobut 2 enoyl CoA + FADH2  (cytosol)
   Genes: k141_256_6

110. 3 hydroxyacyl CoA dehydratase  3 hydroxy 4 acetylthiobutanoyl CoA
   4 acetylthiobut 2 enoyl CoA + H2O <-> 3 Hydroxy 4 acetylthiobutanyl CoA  (cytosol)
   Genes: k141_223_5 or k141_240_161

111. 3 hydroxyacyl CoA dehydrogenase  3 oxo  11Z  octadecenyl CoA
   3 hydroxy 11Z octadecenyl CoA + NAD+ -> 3 oxo 11Z octadecenyl CoA + H+ + NADH  (cytosol)
   Genes: k141_223_5

112. Acetyl CoA C acyltransferase  cis hexadec 9 enoyl CoA
   3 oxo 11Z octadecenyl CoA + CoA -> Acetyl-CoA + Hexadecenoyl-CoA (n-C16:1CoA)  (cytosol)
   Genes: k141_223_6 or k141_95_27

113. 3 hydroxyacyl CoA dehydrogenase  3 oxo  9Z  hexadecenyl CoA
   S 3 hydroxy 9Z hexadecenyl CoA + NAD+ -> 3 oxo 9Z hexadecenyl CoA + H+ + NADH  (cytosol)
   Genes: k141_223_5

114. Acetyl CoA C acyltransferase  cis tetradec 7 enoyl CoA
   3 oxo 9Z hexadecenyl CoA + CoA -> Acetyl-CoA + Tetradecenoyl-CoA (n-C14:1CoA)  (cytosol)
   Genes: k141_223_6 or k141_95_27

115. 3 hydroxyacyl CoA dehydrogenase  3 oxo  7Z  tetradecenyl CoA
   S 3 hydroxy 7Z tetradecenyl CoA + NAD+ -> 3 oxo 7Z tetradecenyl CoA + H+ + NADH  (cytosol)
   Genes: k141_223_5

116. Acetyl CoA C acyltransferase  cis dodedec 5 enoyl CoA  C121d5
   3 oxo 7Z tetradecenyl CoA + CoA -> Acetyl-CoA + Cis dodedec 5 enoyl CoA  (cytosol)
   Genes: k141_223_6 or k141_95_27

117. 3 hydroxyacyl CoA dehydrogenase  3 oxo  5Z  dodedecenyl CoA
   S 3 hydroxy 5Z dodedecenyl CoA + NAD+ -> 3 oxo 5Z dodedecenyl CoA + H+ + NADH  (cytosol)
   Genes: k141_223_5

118. Acetyl CoA C acyltransferase  cis dec 3 enoyl CoA  C101d3
   3 oxo 5Z dodedecenyl CoA + CoA -> Acetyl-CoA + 1-decanoyl-CoA  (cytosol)
   Genes: k141_223_6 or k141_95_27

119. Decenyl coa cis trans isomerization  cis dec 3 enoyl CoA
   1-decanoyl-CoA -> Trans-Dec-2-enoyl-CoA + H+  (cytosol)
   Genes: k141_223_5

120. 3 hydroxyacyl CoA dehydrogenase  3 oxo  9Z  octadecenyl CoA
   S 3 hydroxy 9Z octadecenyl CoA + NAD+ -> 3 oxo 9Z octadecenyl CoA + H+ + NADH  (cytosol)
   Genes: k141_223_5

121. Acetyl CoA C acyltransferase  cis hexadec 7 enoyl CoA
   3 oxo 9Z octadecenyl CoA + CoA -> Acetyl-CoA + Cis hexadec 7 enoyl CoA  (cytosol)
   Genes: k141_223_6 or k141_95_27

122. 3 hydroxyacyl CoA dehydrogenase  3 oxo  7Z  hexadecenyl CoA
   S 3 hydroxy 7Z hexadecenyl CoA + NAD+ -> 3 oxo 7Z hexadecenyl CoA + H+ + NADH  (cytosol)
   Genes: k141_223_5

123. Acetyl CoA C acyltransferase  cis tetradec 5 enoyl CoA
   3 oxo 7Z hexadecenyl CoA + CoA -> Acetyl-CoA + Cis tetradec 5 enoyl CoATetradecenoyl CoA n C141d5CoA  (cytosol)
   Genes: k141_223_6 or k141_95_27

124. 3 hydroxyacyl CoA dehydrogenase  3 oxo  5Z  tetradecenyl CoA
   3-hydroxy-(5Z)-dodecenoyl-CoA + NAD+ -> 3 oxo 5Z tetradecenyl CoA + H+ + NADH  (cytosol)
   Genes: k141_223_5

125. Acetyl CoA C acyltransferase  cis dodedec 3 enoyl CoA  C121d3
   3 oxo 5Z tetradecenyl CoA + CoA -> Acetyl-CoA + Cis dodedec 3 enoyl CoAdodedecenoyl CoA n C121d3CoA  (cytosol)
   Genes: k141_223_6 or k141_95_27

126. Dodecenyl coa cis trans isomerization  cis dodec 3 enoyl CoA
   Cis dodedec 3 enoyl CoAdodedecenoyl CoA n C121d3CoA -> Trans-Dodec-2-enoyl-CoA  (cytosol)
   Genes: k141_223_5

127. 3 hydroxyacyl CoA dehydrogenase  3 oxo  6Z  octadecenyl CoA
   S 3 hydroxy 6Z octadecenyl CoA + NAD+ -> 3 oxo 6Z octadecenyl CoA + H+ + NADH  (cytosol)
   Genes: k141_223_5

128. Acetyl CoA C acyltransferase  cis hexadec 4 enoyl CoA
   3 oxo 6Z octadecenyl CoA + CoA -> Acetyl-CoA + Cis hexadec 4 enoyl CoA  (cytosol)
   Genes: k141_223_6 or k141_95_27

129. 3 hydroxyacyl CoA dehydrogenase  3 oxo  4Z  hexadecenyl CoA
   S 3 hydroxy 4Z hexadecenyl CoA + NAD+ -> 3 oxo 4Z hexadecenyl CoA + H+ + NADH  (cytosol)
   Genes: k141_223_5

130. Acetyl CoA C acyltransferase  cis tetradec 2 enoyl CoA
   3 oxo 4Z hexadecenyl CoA + CoA -> Acetyl-CoA + Cis tetradec 2 enoyl CoATetradecenoyl CoA n C141 2Z CoA  (cytosol)
   Genes: k141_223_6 or k141_95_27

131. Cis trans enoyl CoA isomerase  cis tetradec 2 enoyl CoA
   Cis tetradec 2 enoyl CoATetradecenoyl CoA n C141 2Z CoA <-> Trans-Tetradec-2-enoyl-CoA  (cytosol)

132. 3 hydroxyacyl CoA dehydrogenase  3 oxo  9Z 12Z  octadec dienyl CoA
   S 3 hydroxy 9Z 12Z octadecedienyl CoA + NAD+ -> 3 oxo 9Z 12Z octadec dienyl CoA + H+ + NADH  (cytosol)
   Genes: k141_223_5

133. Acetyl CoA C acyltransferase  cis cis hexadec 7 10 dienoyl CoA
   3 oxo 9Z 12Z octadec dienyl CoA + CoA -> Acetyl-CoA + Cis cis hexadec 7 10 dienoyl CoA  (cytosol)
   Genes: k141_223_6 or k141_95_27

134. 3 hydroxyacyl CoA dehydrogenase  3 oxo  7Z 10Z  hexadec dienyl CoA
   3-hydroxy-(7Z,10Z)-hexadecadienoyl-CoA + NAD+ -> 3-oxo-(7Z,10Z)-hexadecadienoyl-CoA + H+ + NADH  (cytosol)
   Genes: k141_223_5

135. Acetyl CoA C acyltransferase  cis cis tetradec 5 8 dienoyl CoA
   3-oxo-(7Z,10Z)-hexadecadienoyl-CoA + CoA -> Acetyl-CoA + Cis cis tetradec 5 8 dienoyl CoA  (cytosol)
   Genes: k141_223_6 or k141_95_27

136. 3 hydroxyacyl CoA dehydrogenase  3 oxo  5Z 8Z  tetradec dienyl CoA
   S 3 hydroxy 5Z 8Z tetradecedienyl CoA + NAD+ -> 3 oxo 5Z 8Z tetradec dienyl CoA + H+ + NADH  (cytosol)
   Genes: k141_223_5

137. Acetyl CoA C acyltransferase  cis cis dodedec 3 6 dienoyl CoA
   3 oxo 5Z 8Z tetradec dienyl CoA + CoA -> Acetyl-CoA + Cis cis dodedec 3 6 dienoyl CoA  (cytosol)
   Genes: k141_223_6 or k141_95_27

138. Cis trans isomerization  cis trans isomerization  3Z 6Z dodec dienoyl CoA
   Cis cis dodedec 3 6 dienoyl CoA -> Trans cis dodedec 2 6 dienoyl CoA  (cytosol)
   Genes: k141_223_5

139. 3 hydroxyacyl CoA dehydrogenase  3 oxo  6Z  dodedecenyl CoA
   S 3 hydroxy 6Z dodedecenyl CoA + NAD+ -> 3 oxo 6Z dodedecenyl CoA + H+ + NADH  (cytosol)
   Genes: k141_223_5

140. Acetyl CoA C acyltransferase  4 cis decenoyl CoA
   3 oxo 6Z dodedecenyl CoA + CoA -> Acetyl-CoA + 4 cis decenoyl CoA  (cytosol)
   Genes: k141_223_6 or k141_95_27

141. 3 hydroxyacyl CoA dehydrogenase  3 oxo  4Z  decenyl CoA
   3 Hydroxy 4Z decenoyl CoA + NAD+ -> 3 oxo 4Z decenoyl CoA + H+ + NADH  (cytosol)
   Genes: k141_223_5

Subsystem: Fatty Acid Metabolism